Beta oxidation of odd-chain fatty acids (mitochondrial) in Homo sapiens
Subsystem of blankName (saracardoso/Metabolic_Models), a genome-scale metabolic model of Homo sapiens. It holds 38 reactions and 12 genes.

1. MAR03170, EC 1.3.8.7, 1.3.8.8, 1.3.8.9, 1.3.99.-
   FAD + heneicosanoyl-CoA -> (2E)-heneicosenoyl-CoA + FADH2  (mitochondria)
   Genes: ACADVL or ACADL or ACADM or ACAD9

2. MAR03171, EC 4.2.1.17
   (2E)-heneicosenoyl-CoA + H2O -> 3-hydroxyheneicosanoyl-CoA  (mitochondria)
   Genes: HADHA and EHHADH and ECHS1

3. MAR03172, EC 1.1.1.35, 1.1.1.211
   3-hydroxyheneicosanoyl-CoA + NAD+ -> 3-oxoheneicosanoyl-CoA + H+ + NADH  (mitochondria)
   Genes: HSD17B10 and HADHA and HADH

4. MAR03173, EC 2.3.1.16, 1.1.1.211
   3-oxoheneicosanoyl-CoA + CoA -> acetyl-CoA + nonadecanoyl-CoA  (mitochondria)
   Genes: HADHA and HADHB and ACAA2

5. MAR03174, EC 1.3.8.7, 1.3.8.8, 1.3.8.9, 1.3.99.-
   FAD + nonadecanoyl-CoA -> (2E)-nonadecenoyl-CoA + FADH2  (mitochondria)
   Genes: ACADVL or ACADL or ACADM or ACAD9

6. MAR03175, EC 4.2.1.17
   (2E)-nonadecenoyl-CoA + H2O -> 3-hydroxynonadecanoyl-CoA  (mitochondria)
   Genes: HADHA and EHHADH and ECHS1

7. MAR03176, EC 1.1.1.35, 1.1.1.211
   3-hydroxynonadecanoyl-CoA + NAD+ -> 3-oxononadecanoyl-CoA + H+ + NADH  (mitochondria)
   Genes: HSD17B10 and HADHA and HADH

8. MAR03177, EC 2.3.1.16, 1.1.1.211
   3-oxononadecanoyl-CoA + CoA -> acetyl-CoA + heptadecanoyl-CoA  (mitochondria)
   Genes: HADHA and HADHB and ACAA2

9. MAR03178, EC 1.3.8.7, 1.3.8.8, 1.3.8.9, 1.3.99.-
   FAD + heptadecanoyl-CoA -> (2E)-heptadecenoyl-CoA + FADH2  (mitochondria)
   Genes: ACADVL or ACADL or ACADM or ACAD9

10. MAR03179, EC 4.2.1.17
   (2E)-heptadecenoyl-CoA + H2O -> 3-hydroxyheptadecanoyl-CoA  (mitochondria)
   Genes: HADHA and EHHADH and ECHS1

11. MAR03180, EC 1.1.1.35, 1.1.1.211
   3-hydroxyheptadecanoyl-CoA + NAD+ -> 3-oxoheptadecanoyl-CoA + H+ + NADH  (mitochondria)
   Genes: HSD17B10 and HADHA and HADH

12. MAR03181, EC 2.3.1.16, 1.1.1.211
   3-oxoheptadecanoyl-CoA + CoA -> acetyl-CoA + pentadecanoyl-CoA  (mitochondria)
   Genes: HADHA and HADHB and ACAA2

13. MAR03182, EC 1.3.8.7, 1.3.8.8, 1.3.8.9, 1.3.99.-
   FAD + pentadecanoyl-CoA -> (2E)-pentadecenoyl-CoA + FADH2  (mitochondria)
   Genes: ACADVL or ACADL or ACADM or ACAD9

14. MAR03183, EC 4.2.1.17
   (2E)-pentadecenoyl-CoA + H2O -> 3-hydroxypentadecanoyl-CoA  (mitochondria)
   Genes: HADHA and EHHADH and ECHS1

15. MAR03184, EC 1.1.1.35, 1.1.1.211
   3-hydroxypentadecanoyl-CoA + NAD+ -> 3-oxopentadecanoyl-CoA + H+ + NADH  (mitochondria)
   Genes: HSD17B10 and HADHA and HADH

16. MAR03185, EC 2.3.1.16, 1.1.1.211
   3-oxopentadecanoyl-CoA + CoA -> acetyl-CoA + tridecanoyl-CoA  (mitochondria)
   Genes: HADHA and HADHB and ACAA2

17. MAR03186, EC 1.3.8.7, 1.3.8.8, 1.3.8.9, 1.3.99.-
   FAD + tridecanoyl-CoA -> (2E)-tridecenoyl-CoA + FADH2  (mitochondria)
   Genes: ACADVL or ACADL or ACADM or ACAD9

18. MAR03187, EC 4.2.1.17
   (2E)-tridecenoyl-CoA + H2O -> 3-hydroxytridecanoyl-CoA  (mitochondria)
   Genes: HADHA and EHHADH and ECHS1

19. MAR03188, EC 1.1.1.35, 1.1.1.211
   3-hydroxytridecanoyl-CoA + NAD+ -> 3-oxotridecanoyl-CoA + H+ + NADH  (mitochondria)
   Genes: HSD17B10 and HADHA and HADH

20. MAR03189, EC 2.3.1.16, 1.1.1.211
   3-oxotridecanoyl-CoA + CoA -> acetyl-CoA + undecanoyl-CoA  (mitochondria)
   Genes: HADHA and HADHB and ACAA2

21. MAR03190, EC 1.3.8.7, 1.3.99.-
   FAD + undecanoyl-CoA -> (2E)-undecenoyl-CoA + FADH2  (mitochondria)
   Genes: ACADM or ACAD9

22. MAR03191, EC 4.2.1.17
   (2E)-undecenoyl-CoA + H2O -> 3-hydroxyundecanoyl-CoA  (mitochondria)
   Genes: HADHA and EHHADH and ECHS1

23. MAR03192, EC 1.1.1.35, 1.1.1.211
   3-hydroxyundecanoyl-CoA + NAD+ -> 3-oxoundecanoyl-CoA + H+ + NADH  (mitochondria)
   Genes: HSD17B10 and HADHA and HADH

24. MAR03193, EC 2.3.1.16, 1.1.1.211
   3-oxoundecanoyl-CoA + CoA -> acetyl-CoA + nonanoyl-CoA  (mitochondria)
   Genes: HADHA and HADHB and ACAA2

25. MAR03194, EC 1.3.8.7, 1.3.99.-
   FAD + nonanoyl-CoA -> (2E)-nonenoyl-CoA + FADH2  (mitochondria)
   Genes: ACADM or ACAD9

26. MAR03195, EC 4.2.1.17
   (2E)-nonenoyl-CoA + H2O -> 3-hydroxynonanoyl-CoA  (mitochondria)
   Genes: HADHA and EHHADH and ECHS1

27. MAR03196, EC 1.1.1.35, 1.1.1.211
   3-hydroxynonanoyl-CoA + NAD+ -> 3-oxononanoyl-CoA + H+ + NADH  (mitochondria)
   Genes: HSD17B10 and HADHA and HADH

28. MAR03197, EC 2.3.1.16, 1.1.1.211
   3-oxononanoyl-CoA + CoA -> acetyl-CoA + heptanoyl-CoA  (mitochondria)
   Genes: HADHA and HADHB and ACAA2

29. MAR03198, EC 1.3.8.7, 1.3.99.-
   FAD + heptanoyl-CoA -> (2E)-heptenoyl-CoA + FADH2  (mitochondria)
   Genes: ACADM or ACAD9

30. MAR03199, EC 4.2.1.17
   (2E)-heptenoyl-CoA + H2O -> 3-hydroxyheptanoyl-CoA  (mitochondria)
   Genes: HADHA and EHHADH and ECHS1

31. MAR03200, EC 1.1.1.35, 1.1.1.211
   3-hydroxyheptanoyl-CoA + NAD+ -> 3-oxoheptanoyl-CoA + H+ + NADH  (mitochondria)
   Genes: HSD17B10 and HADHA and HADH

32. MAR03201, EC 2.3.1.16, 1.1.1.211
   3-oxoheptanoyl-CoA + CoA -> acetyl-CoA + pentanoyl-CoA  (mitochondria)
   Genes: HADHA and HADHB and ACAA2

33. MAR03202, EC 1.3.8.5
   FAD + pentanoyl-CoA -> (2E)-pentenoyl-CoA + FADH2  (mitochondria)
   Genes: ACADSB

34. MAR03203, EC 4.2.1.17
   (2E)-pentenoyl-CoA + H2O -> 3-hydroxypentanoyl-CoA  (mitochondria)
   Genes: HADHA and EHHADH and ECHS1

35. MAR03204, EC 1.1.1.35, 1.1.1.211
   3-hydroxypentanoyl-CoA + NAD+ -> 3-oxopentanoyl-CoA + H+ + NADH  (mitochondria)
   Genes: HSD17B10 and HADHA and HADH

36. MAR03205, EC 2.3.1.16, 1.1.1.211
   3-oxopentanoyl-CoA + CoA -> acetyl-CoA + propanoyl-CoA  (mitochondria)
   Genes: HADHA and HADHB and ACAA2
   KEGG R00927

37. MAR03396
   (10Z)-heptadecenoyl-CoA + 7 CoA + 6 FAD + 7 H2O + 7 NAD+ -> 7 acetyl-CoA + 6 FADH2 + 7 H+ + 7 NADH + propanoyl-CoA  (mitochondria) Closed in the default model.

38. MAR03397
   9-heptadecenoyl-CoA + 7 CoA + 6 FAD + 7 H2O + 7 NAD+ -> 7 acetyl-CoA + 6 FADH2 + 7 H+ + 7 NADH + propanoyl-CoA  (mitochondria) Closed in the default model.

Genes: ACADVL, ACADL, ACADM, ACAD9, HADHA, EHHADH, ECHS1, HSD17B10, HADH, HADHB, ACAA2, ACADSB